Transport, extracellular in Homo sapiens
Subsystem of reconC (gabrielatof/MCF7-Fn-MetabolicModel), a genome-scale metabolic model of Homo sapiens. It holds 128 reactions and 63 genes.

1. 3-amino-isobutyrate transport
   (S)-3-aminoisobutyric acid [cytoplasm] → (S)-3-aminoisobutyric acid [extracellular space]

2. 5-methyltetrahydrofolate transport via anion exchange
   H2O [cytoplasm] + 5-methyltetrahydrofolate(2-) [extracellular space] ⇌ H2O [extracellular space] + 5-methyltetrahydrofolate(2-) [cytoplasm]
   Genes: SLC19A1 [HGNC:10937]
   Evidence: PMID 11375437, 14770311

3. L-arabinitol transport via passive diffusion
   L-arabinitol [cytoplasm] → L-arabinitol [extracellular space]
   Evidence: PMID 15234337

4. chloride transport via hydroxide countertransport (2:1)
   H2O [cytoplasm] + 2 chloride [extracellular space] → H2O [extracellular space] + 2 chloride [cytoplasm]
   Genes: SLC26A6 [HGNC:14472]
   Evidence: PMID 12759755

5. K+-Cl- cotransporter (NH4+)
   ammonium [extracellular space] + chloride [extracellular space] ⇌ ammonium [cytoplasm] + chloride [cytoplasm]
   Genes: SLC12A4 [HGNC:10913] or SLC12A6 [HGNC:10914] or SLC12A7 [HGNC:10915]
   Evidence: PMID 10187864, 10347194, 10600773, 121106695, 12657561, 8663127

6. Na+-K+-Cl- cotransport (NH4+)
   sodium(1+) [extracellular space] + ammonium [extracellular space] + 2 chloride [extracellular space] ⇌ ammonium [cytoplasm] + sodium(1+) [cytoplasm] + 2 chloride [cytoplasm]
   Genes: SLC12A1 [HGNC:10910] or SLC12A2 [HGNC:10911]
   Evidence: PMID 10617769, 12657561, 12739168, 7629105, 8640224

7. glycine reversible transport via sodium and chloride symport (3:1:1)
   3 sodium(1+) [extracellular space] + glycine [extracellular space] + chloride [extracellular space] ⇌ 3 sodium(1+) [cytoplasm] + glycine [cytoplasm] + chloride [cytoplasm]
   Genes: SLC6A5 [HGNC:11051]
   Evidence: PMID 12719981

8. D-alanine/glycine reversible exchange
   D-alanine [extracellular space] + glycine [cytoplasm] ⇌ D-alanine [cytoplasm] + glycine [extracellular space]
   Genes: SLC3A2 [HGNC:11026] and SLC7A10 [HGNC:11058]
   Evidence: PMID 10734121, 10863037, 14770310

9. exit of D-alanine from the enterocytes
   D-alanine [cytoplasm] → D-alanine [extracellular space]
   Note: no specific transporter for exit of D-alanine could be found, so diffusion mechanism is assumed.

10. L-alanine/glycine reversible exchange
   L-alanine [extracellular space] + glycine [cytoplasm] ⇌ L-alanine [cytoplasm] + glycine [extracellular space]
   Genes: SLC3A2 [HGNC:11026] and SLC7A10 [HGNC:11058]
   Evidence: PMID 10734121, 10863037, 14770310

11. L-alanine/glutamine reversible exchange
   L-alanine [extracellular space] + L-glutamine [cytoplasm] ⇌ L-alanine [cytoplasm] + L-glutamine [extracellular space]
   Genes: SLC3A2 [HGNC:11026] and SLC7A10 [HGNC:11058]
   Evidence: PMID 10734121, 10863037, 14770310

12. Alanine transport (Na, H coupled)
   H+ [cytoplasm] + 2 sodium(1+) [extracellular space] + L-alanine [extracellular space] ⇌ H+ [extracellular space] + 2 sodium(1+) [cytoplasm] + L-alanine [cytoplasm]
   Genes: SLC38A3 [HGNC:18044] or SLC38A5 [HGNC:18070]
   Evidence: PMID 10823827, 12845534
   Note: SAB based om PMID 10823827

13. Amino Acid-Polyamine-Organocation (APC) TCDB:2.A.3.8.15
   L-alanine [cytoplasm] + L-lysinium(1+) [extracellular space] → L-alanine [extracellular space] + L-lysinium(1+) [cytoplasm]
   Genes: SLC7A9 [HGNC:11067]
   Evidence: PMID 14770309, 14770310

14. Y+LAT2 Utilized transport
   ornithine [cytoplasm] + L-lysinium(1+) [extracellular space] ⇌ L-lysinium(1+) [cytoplasm] + ornithine [extracellular space]
   Genes: SLC7A6 [HGNC:11064]
   Evidence: PMID 14770309, 14770310

15. Y+LAT2 Utilized transport
   L-lysinium(1+) [extracellular space] + L-histidine [cytoplasm] ⇌ L-lysinium(1+) [cytoplasm] + L-histidine [extracellular space]
   Genes: SLC7A6 [HGNC:11064]
   Evidence: PMID 14770309, 14770310

16. L-histidine transport via diffusion (extracellular to cytosol)
   L-histidine [extracellular space] → L-histidine [cytoplasm]
   Genes: SLC38A4 [HGNC:14679]
   Evidence: PMID 11342143, 11414754

17. Histidine transport (Na, H coupled)
   H+ [cytoplasm] + 2 sodium(1+) [extracellular space] + L-histidine [extracellular space] ⇌ H+ [extracellular space] + 2 sodium(1+) [cytoplasm] + L-histidine [cytoplasm]
   Genes: SLC38A3 [HGNC:18044]
   Evidence: PMID 10823827, 12845534
   Note: SAB based om PMID 10823827

18. Asparagine transport (Na, H coupled)
   H+ [cytoplasm] + 2 sodium(1+) [extracellular space] + L-asparagine [extracellular space] ⇌ H+ [extracellular space] + 2 sodium(1+) [cytoplasm] + L-asparagine [cytoplasm]
   Genes: SLC38A3 [HGNC:18044] or SLC38A5 [HGNC:18070]
   Evidence: PMID 10823827, 12845534
   Note: SAB based om PMID 10823827

19. Amino Acid-Polyamine-Organocation (APC) TCDB:2.A.3.8.15
   L-asparagine [cytoplasm] + L-lysinium(1+) [extracellular space] → L-asparagine [extracellular space] + L-lysinium(1+) [cytoplasm]
   Genes: SLC7A9 [HGNC:11067]
   Evidence: PMID 14770309, 14770310

20. Y+LAT2 Utilized transport
   L-lysinium(1+) [extracellular space] + L-citrulline [cytoplasm] ⇌ L-lysinium(1+) [cytoplasm] + L-citrulline [extracellular space]
   Genes: SLC7A6 [HGNC:11064]
   Evidence: PMID 14770309, 14770310

21. Amino Acid-Polyamine-Organocation (APC) TCDB:2.A.3.3.2
   L-citrulline [cytoplasm] ⇌ L-citrulline [extracellular space]
   Evidence: PMID 10049700, 10072483, 10391915, 10574970, 11004451, 11311135, 11389679, 11557028, 11564694, 11742812, 11827462, 12117417, 12824232, 12883891, 14574404, 14770310, 15465786, 16082501, 16288981, 17466261, 1904693, 4424190, 6432599, 7690540, 7718542, 9751058, 9759917, 9868191

22. choline, sodium cotransport
   sodium(1+) [extracellular space] + choline [extracellular space] ⇌ sodium(1+) [cytoplasm] + choline [cytoplasm]
   Genes: SLC5A7 [HGNC:14025]
   Evidence: PMID 11027560, 11068039, 12675135

23. citrate transport via sodium symport
   2 sodium(1+) [extracellular space] + citrate(3-) [extracellular space] ⇌ 2 sodium(1+) [cytoplasm] + citrate(3-) [cytoplasm]
   Genes: SLC13A2 [HGNC:10917]
   Evidence: PMID 8946005, 8967342

24. Active transport
   H+ [extracellular space] + citrate(3-) [extracellular space] ⇌ H+ [cytoplasm] + citrate(3-) [cytoplasm]
   Evidence: PMID 10049700, 10574970, 11389679, 11557028, 11564694, 12824232, 12930836, 14574404, 16288981, 911815

25. galactose transport via sodium symport
   sodium(1+) [extracellular space] + D-galactose [extracellular space] ⇌ sodium(1+) [cytoplasm] + D-galactose [cytoplasm]
   Genes: SLC5A2 [HGNC:11037] or SLC5A9 [HGNC:22146] or SLC5A10 [HGNC:23155]
   Evidence: PMID 20980548, 21527736, 22212718, 24653705
   Note: GALt4 in recon 1 needs to be modified for GPRs. Unlike in hSGLT1, D-galactose is a poor substrate for hSGLT2 with a K0.5 of 100 mM. Main trnasporter in kidney for re-absoprtion of sugars. GALt4 reaction in recon 1 needs to be updated for GPR. Role of

26. galactose transport (uniport)
   D-galactose [extracellular space] ⇌ D-galactose [cytoplasm]
   Genes: SLC2A1 [HGNC:11005] or SLC2A2 [HGNC:11006] or SLC2A3 [HGNC:11007] or SLC2A10 [HGNC:13444] or SLC2A8 [HGNC:13812]
   Evidence: PMID 10421229, 10821868, 10860996, 11247674, 11592815, 11882499, 12135767, 12750891, 1701966, 2182619, 3103217, 3170580, 3399500, 3839598, 7926364, 8504756, 9230074, 9770484

27. D-galactose transport  via proton symport
   2 H+ [extracellular space] + D-galactose [extracellular space] ⇌ 2 H+ [cytoplasm] + D-galactose [cytoplasm]
   Genes: SLC5A1 [HGNC:11036]
   Evidence: PMID 11024018, 11034615, 12748858, 2490366, 8063771

28. Glutamine transport (Na, H coupled)
   H+ [cytoplasm] + 2 sodium(1+) [extracellular space] + L-glutamine [extracellular space] ⇌ H+ [extracellular space] + 2 sodium(1+) [cytoplasm] + L-glutamine [cytoplasm]
   Genes: SLC38A3 [HGNC:18044] or SLC38A5 [HGNC:18070]
   Evidence: PMID 10823827, 12845534
   Note: SAB based om PMID 10823827

29. D-Serine/Glutamine reversible exchange
   L-glutamine [cytoplasm] + D-serine [extracellular space] ⇌ L-glutamine [extracellular space] + D-serine [cytoplasm]
   Genes: SLC3A2 [HGNC:11026] and SLC7A10 [HGNC:11058]
   Evidence: PMID 10734121, 10863037, 14770310

30. L-threonine/glycine reversible exchange
   L-glutamine [cytoplasm] + L-threonine [extracellular space] ⇌ L-glutamine [extracellular space] + L-threonine [cytoplasm]
   Genes: SLC3A2 [HGNC:11026] and SLC7A10 [HGNC:11058]
   Evidence: PMID 10734121, 10863037, 14770310

31. L-threonine/glycine reversible exchange
   glycine [cytoplasm] + L-threonine [extracellular space] ⇌ glycine [extracellular space] + L-threonine [cytoplasm]
   Genes: SLC3A2 [HGNC:11026] and SLC7A10 [HGNC:11058]
   Evidence: PMID 10734121, 10863037, 14770310

32. D-Serine/Glycine reversible exchange
   glycine [cytoplasm] + D-serine [extracellular space] ⇌ glycine [extracellular space] + D-serine [cytoplasm]
   Genes: SLC3A2 [HGNC:11026] and SLC7A10 [HGNC:11058]
   Evidence: PMID 10734121, 10863037, 14770310

33. L-Serine/Glycine reversible exchange
   glycine [cytoplasm] + L-serine [extracellular space] ⇌ glycine [extracellular space] + L-serine [cytoplasm]
   Genes: SLC3A2 [HGNC:11026] and SLC7A10 [HGNC:11058]
   Evidence: PMID 10734121, 10863037, 14770310

34. transport of Glycine into the cell coupled with co-transport with Sodium and counter transport with proton by SNAT5 transporter.
   H+ [cytoplasm] + sodium(1+) [extracellular space] + glycine [extracellular space] ⇌ H+ [extracellular space] + sodium(1+) [cytoplasm] + glycine [cytoplasm]
   Genes: SLC38A5 [HGNC:18070]
   Evidence: PMID 12845534, 18195088
   Note: SNAT5 performs both symport with sodium and antiport with proton, for the net transport of neutral amino acid into the cell. Cellular localization has been reported in stomach, brain, liver, lung, small intestine, spleen, colon and kidney. (PMID: 12845534)

35. Glycine secretion via secretory vesicle (ATP driven)
   H2O [cytoplasm] + ATP(4-) [cytoplasm] + glycine [cytoplasm] → ADP(3-) [cytoplasm] + H+ [cytoplasm] + phosphate [cytoplasm] + glycine [extracellular space]
   Genes: SLC32A1 [HGNC:11018]
   Evidence: PMID 12750892, 15383652
   Note: SAB This reaction represents the ATP driven secretion of glu from the cell. It leaves out the vesicle because a compartment is not available for that. ATP demand is not known for sure stoichiometrically, but 1:1 H coupling ratio is assumed, which could translate to 3 gly/ATP.

36. Amino Acid-Polyamine-Organocation (APC) TCDB:2.A.3.8.15
   glycine [cytoplasm] + L-lysinium(1+) [extracellular space] → glycine [extracellular space] + L-lysinium(1+) [cytoplasm]
   Genes: SLC7A9 [HGNC:11067]
   Evidence: PMID 14770309, 14770310

37. Betaine transport (sodium symport) (2:1)
   2 sodium(1+) [extracellular space] + glycine betaine [extracellular space] ⇌ 2 sodium(1+) [cytoplasm] + glycine betaine [cytoplasm]
   Genes: SLC6A12 [HGNC:11045]
   Evidence: PMID 12719981

38. inositol transport via sodium symport
   sodium(1+) [extracellular space] + myo-inositol [extracellular space] ⇌ sodium(1+) [cytoplasm] + myo-inositol [cytoplasm]
   Genes: SLC5A3 [HGNC:11038]
   Evidence: PMID 12748858, 1372904, 15546855, 7537337, 7789985

39. inositol transport in via proton symport
   H+ [extracellular space] + myo-inositol [extracellular space] ⇌ H+ [cytoplasm] + myo-inositol [cytoplasm]
   Genes: SLC2A13 [HGNC:15956]
   Evidence: PMID 11500374, 12750891

40. inositol transport via sodium symport
   2 sodium(1+) [extracellular space] + myo-inositol [extracellular space] ⇌ 2 sodium(1+) [cytoplasm] + myo-inositol [cytoplasm]
   Genes: SLC5A11 [HGNC:23091]
   Evidence: PMID 12039040, 12133831

41. lactate transport by SMCT1
   sodium(1+) [extracellular space] + (S)-lactate [extracellular space] ⇌ sodium(1+) [cytoplasm] + (S)-lactate [cytoplasm]
   Genes: SLC5A8 [HGNC:19119]
   Evidence: PMID 14966140, 24653705
   Note: Na+-coupled transport of lactate, pyruvate, and the short-chain fatty acids acetate, propionate, and butyrate mediated by SMCT1

42. Major Facilitator(MFS) TCDB:2.A.1.13.1
   2-oxoglutarate(2-) [extracellular space] + (S)-lactate [cytoplasm] ⇌ 2-oxoglutarate(2-) [cytoplasm] + (S)-lactate [extracellular space]
   Evidence: PMID 12739169

43. Major Facilitator(MFS) TCDB:2.A.1.13.1
   2-oxoglutarate(2-) [cytoplasm] + pyruvate [extracellular space] ⇌ pyruvate [cytoplasm] + 2-oxoglutarate(2-) [extracellular space]
   Evidence: PMID 12739169

44. Major Facilitator(MFS) TCDB:2.A.1.13.1
   acetate [cytoplasm] + 2-oxoglutarate(2-) [extracellular space] ⇌ 2-oxoglutarate(2-) [cytoplasm] + acetate [extracellular space]
   Evidence: PMID 12739169

45. acetate reversible transport via proton symport
   H+ [extracellular space] + acetate [extracellular space] ⇌ H+ [cytoplasm] + acetate [cytoplasm]
   Evidence: PMID 9651205

46. Major Facilitator(MFS) TCDB:2.A.1.13.1
   propionate [cytoplasm] + 2-oxoglutarate(2-) [extracellular space] ⇌ 2-oxoglutarate(2-) [cytoplasm] + propionate [extracellular space]
   Evidence: PMID 12739169

47. Major Facilitator(MFS) TCDB:2.A.1.13.1
   acetoacetate [cytoplasm] + 2-oxoglutarate(2-) [extracellular space] ⇌ 2-oxoglutarate(2-) [cytoplasm] + acetoacetate [extracellular space]
   Evidence: PMID 12739169

48. Major Facilitator(MFS) TCDB:2.A.1.13.1
   acetoacetate [cytoplasm] + all-trans-retinoate [extracellular space] ⇌ acetoacetate [extracellular space] + all-trans-retinoate [cytoplasm]
   Evidence: PMID 12739169

49. retinoic acid transport
   all-trans-retinoate [cytoplasm] ⇌ all-trans-retinoate [extracellular space]
   Evidence: PMID 8630327

50. Major Facilitator(MFS) TCDB:2.A.1.13.1
   2-hydroxybutyric acid [cytoplasm] + all-trans-retinoate [extracellular space] ⇌ 2-hydroxybutyric acid [extracellular space] + all-trans-retinoate [cytoplasm]
   Evidence: PMID 12739169

51. Major Facilitator(MFS) TCDB:2.A.1.13.1
   2-hydroxybutyric acid [cytoplasm] + 2-oxoglutarate(2-) [extracellular space] ⇌ 2-oxoglutarate(2-) [cytoplasm] + 2-hydroxybutyric acid [extracellular space]
   Evidence: PMID 12739169

52. Major Facilitator(MFS) TCDB:2.A.1.13.1
   2-oxoglutarate(2-) [extracellular space] + (R)-3-hydroxybutyrate [cytoplasm] ⇌ 2-oxoglutarate(2-) [cytoplasm] + (R)-3-hydroxybutyrate [extracellular space]
   Evidence: PMID 12739169

53. (R)-3-Hydroxybutanoate transport via H+ symport
   H+ [extracellular space] + (R)-3-hydroxybutyrate [extracellular space] ⇌ H+ [cytoplasm] + (R)-3-hydroxybutyrate [cytoplasm]
   Evidence: PMID 1408469, 16380372

54. Major Facilitator(MFS) TCDB:2.A.1.13.1
   pyruvate [extracellular space] + all-trans-retinoate [cytoplasm] ⇌ pyruvate [cytoplasm] + all-trans-retinoate [extracellular space]
   Evidence: PMID 12739169

55. Major Facilitator(MFS) TCDB:2.A.1.13.1
   propionate [extracellular space] + all-trans-retinoate [cytoplasm] ⇌ propionate [cytoplasm] + all-trans-retinoate [extracellular space]
   Evidence: PMID 12739169

56. sodium/ammonium proton antiporter
   sodium(1+) [cytoplasm] + ammonium [extracellular space] ⇌ ammonium [cytoplasm] + sodium(1+) [extracellular space]
   Genes: SLC9A1 [HGNC:11071] or SLC9A2 [HGNC:11072] or SLC9A3 [HGNC:11073]
   Evidence: PMID 10444453, 12845533, 2536298, 2581505, 7631746, 8199403, 8595899

57. L-lysine transport in via sodium symport
   sodium(1+) [extracellular space] + L-lysinium(1+) [extracellular space] → sodium(1+) [cytoplasm] + L-lysinium(1+) [cytoplasm]
   Genes: SLC22A5 [HGNC:10969] or SLC6A14 [HGNC:11047]
   Evidence: PMID 11133652, 12719981

58. Serine transport (Na, H coupled)
   H+ [cytoplasm] + 2 sodium(1+) [extracellular space] + L-serine [extracellular space] ⇌ H+ [extracellular space] + 2 sodium(1+) [cytoplasm] + L-serine [cytoplasm]
   Genes: SLC38A5 [HGNC:18070]
   Evidence: PMID 12845534
   Note: SAB based on PMID 12845534

59. sulfate transport via sodium symport
   2 sodium(1+) [extracellular space] + sulfate [extracellular space] ⇌ 2 sodium(1+) [cytoplasm] + sulfate [cytoplasm]
   Genes: SLC13A4 [HGNC:15827]
   Evidence: PMID 10535998, 15607730

60. succinate transport via sodium symport
   2 sodium(1+) [extracellular space] + succinate(2-) [extracellular space] ⇌ 2 sodium(1+) [cytoplasm] + succinate(2-) [cytoplasm]
   Genes: SLC13A2 [HGNC:10917]
   Evidence: PMID 8946005, 8967342

61. Proline transport (sodium symport) (2:1)
   2 sodium(1+) [extracellular space] + L-proline [extracellular space] ⇌ 2 sodium(1+) [cytoplasm] + L-proline [cytoplasm]
   Genes: SLC6A7 [HGNC:11054]
   Evidence: PMID 12719981

62. transport of L-Cysteine into the cell coupled with co-transport with Sodium and counter transport with proton by SNAT5 transporter.
   H+ [cytoplasm] + sodium(1+) [extracellular space] + L-cysteine [extracellular space] ⇌ H+ [extracellular space] + sodium(1+) [cytoplasm] + L-cysteine [cytoplasm]
   Genes: SLC38A5 [HGNC:18070]
   Evidence: PMID 12845534, 18195088
   Note: SNAT5 performs both symport with sodium and antiport with proton, for the net transport of neutral amino acid into the cell. Cellular localization has been reported in stomach, brain, liver, lung, small intestine, spleen, colon and kidney. (PMID: 12845534)

63. Amino Acid-Polyamine-Organocation (APC) TCDB:2.A.3.8.15
   L-cysteine [cytoplasm] + L-lysinium(1+) [extracellular space] → L-cysteine [extracellular space] + L-lysinium(1+) [cytoplasm]
   Genes: SLC7A9 [HGNC:11067]
   Evidence: PMID 14770309, 14770310

64. Bicarbonate transport (Na/HCO3 1:3 cotransport)
   3 hydrogencarbonate [extracellular space] + sodium(1+) [extracellular space] ⇌ 3 hydrogencarbonate [cytoplasm] + sodium(1+) [cytoplasm]
   Genes: SLC4A4 [HGNC:11030]
   Evidence: PMID 11875267
   Note: Na/hco3 co-transporter, expressed at the basolateral side, meant for uptake of hco3, expressed highly in the intestine (NBC1).

65. Resistance-Nodulation-Cell Division (RND) TCDB:2.A.60.1.14
   hydrogencarbonate [cytoplasm] + S-glutathionyl-ethacrynic-acid [cytoplasm] + 3,3',5'-triiodothyronine [extracellular space] ⇌ hydrogencarbonate [extracellular space] + S-glutathionyl-ethacrynic-acid [extracellular space] + 3,3',5'-triiodothyronine [cytoplasm]
   Genes: SLCO1A2 [HGNC:10956]
   Evidence: PMID 11076396, 14579113

66. Organic anion transporter 5 Utilized transport
   3,3',5'-triiodothyronine [extracellular space] ⇌ 3,3',5'-triiodothyronine [cytoplasm]
   Genes: SLC22A10 [HGNC:18057]
   Evidence: PMID 11023036, 12739169, 12856180, 12883891, 1554704, 18021224, 4553030, 793184, 8725559, 8781017

67. Resistance-Nodulation-Cell Division (RND) TCDB:2.A.60.1.5
   hydrogencarbonate [cytoplasm] + arachidonate [extracellular space] + S-glutathionyl-ethacrynic-acid [cytoplasm] ⇌ hydrogencarbonate [extracellular space] + arachidonate [cytoplasm] + S-glutathionyl-ethacrynic-acid [extracellular space]
   Genes: SLCO1B1 [HGNC:10959]
   Evidence: PMID 11076396, 14579113

68. Resistance-Nodulation-Cell Division (RND) TCDB:2.A.60.1.5
   hydrogencarbonate [cytoplasm] + S-glutathionyl-ethacrynic-acid [cytoplasm] + prostaglandin A1(1-) [extracellular space] ⇌ hydrogencarbonate [extracellular space] + S-glutathionyl-ethacrynic-acid [extracellular space] + prostaglandin A1(1-) [cytoplasm]
   Genes: SLCO1B1 [HGNC:10959]
   Evidence: PMID 11076396, 14579113

69. Resistance-Nodulation-Cell Division (RND) TCDB:2.A.60.1.5
   hydrogencarbonate [cytoplasm] + S-glutathionyl-ethacrynic-acid [cytoplasm] + prostaglandin A2 [extracellular space] ⇌ hydrogencarbonate [extracellular space] + S-glutathionyl-ethacrynic-acid [extracellular space] + prostaglandin A2 [cytoplasm]
   Genes: SLCO1B1 [HGNC:10959]
   Evidence: PMID 11076396, 14579113

70. Organic anion transporter 5 Utilized transport
   prostaglandin A2 [extracellular space] ⇌ prostaglandin A2 [cytoplasm]
   Genes: SLC22A10 [HGNC:18057]
   Evidence: PMID 11023036, 12739169, 12856180, 12883891, 1554704, 18021224, 4553030, 793184, 8725559, 8781017

71. Resistance-Nodulation-Cell Division (RND) TCDB:2.A.60.1.5
   hydrogencarbonate [cytoplasm] + arachidonate [extracellular space] + S-(2,4-dinitrophenyl)glutathione [cytoplasm] ⇌ hydrogencarbonate [extracellular space] + arachidonate [cytoplasm] + S-(2,4-dinitrophenyl)glutathione [extracellular space]
   Genes: SLCO1B1 [HGNC:10959]
   Evidence: PMID 11076396, 14579113

72. Resistance-Nodulation-Cell Division (RND) TCDB:2.A.60.1.5
   hydrogencarbonate [cytoplasm] + S-(2,4-dinitrophenyl)glutathione [cytoplasm] + prostaglandin B2 [extracellular space] ⇌ hydrogencarbonate [extracellular space] + S-(2,4-dinitrophenyl)glutathione [extracellular space] + prostaglandin B2 [cytoplasm]
   Genes: SLCO1B1 [HGNC:10959]
   Evidence: PMID 11076396, 14579113

73. Organic anion transporter 5 Utilized transport
   prostaglandin B2 [extracellular space] ⇌ prostaglandin B2 [cytoplasm]
   Genes: SLC22A10 [HGNC:18057]
   Evidence: PMID 11023036, 12739169, 12856180, 12883891, 1554704, 18021224, 4553030, 793184, 8725559, 8781017

74. Organic anion transporter 5 Utilized transport
   prostaglandin A1(1-) [extracellular space] ⇌ prostaglandin A1(1-) [cytoplasm]
   Genes: SLC22A10 [HGNC:18057]
   Evidence: PMID 11023036, 12739169, 12856180, 12883891, 1554704, 18021224, 4553030, 793184, 8725559, 8781017

75. Amino Acid-Polyamine-Organocation (APC) TCDB:2.A.3.8.15
   L-lysinium(1+) [extracellular space] + L-proline [cytoplasm] → L-lysinium(1+) [cytoplasm] + L-proline [extracellular space]
   Genes: SLC7A9 [HGNC:11067]
   Evidence: PMID 14770309, 14770310

76. Amino Acid-Polyamine-Organocation (APC) TCDB:2.A.3.8.15
   L-serine [cytoplasm] + L-lysinium(1+) [extracellular space] → L-serine [extracellular space] + L-lysinium(1+) [cytoplasm]
   Genes: SLC7A9 [HGNC:11067]
   Evidence: PMID 14770309, 14770310

77. Major Facilitator(MFS) TCDB:2.A.1.14.6
   sodium(1+) [extracellular space] + phosphate [extracellular space] → phosphate [cytoplasm] + sodium(1+) [cytoplasm]
   Genes: SLC17A1 [HGNC:10929]
   Evidence: PMID 12811560

78. transport of L-Lysine into the intestinal cells by ATB0 transporter
   2 sodium(1+) [extracellular space] + L-lysinium(1+) [extracellular space] + chloride [extracellular space] → 2 sodium(1+) [cytoplasm] + L-lysinium(1+) [cytoplasm] + chloride [cytoplasm]
   Genes: SLC6A14 [HGNC:11047]
   Evidence: PMID 18195088
   Note: ATB0 is both sodium and chloride coupled, with reaction stoichiometry 2Na+:1cl:1amino acid. The transporter is localted in the intestine, has a broad substrate specificity (both neutral and cationic amino acids), but is not involved in the transport of aspartate, glutamate and proline (PMID:18195088).

79. Amino Acid-Polyamine-Organocation (APC) TCDB:2.A.3.8.15
   L-threonine [cytoplasm] + L-lysinium(1+) [extracellular space] → L-threonine [extracellular space] + L-lysinium(1+) [cytoplasm]
   Genes: SLC7A9 [HGNC:11067]
   Evidence: PMID 14770309, 14770310

80. transport of L-Threonine into the cell and efflux of L-Phenylalanine out of the cell by LAT2 on the basolateral surfaces of kidney and intestine.
   L-threonine [extracellular space] + L-phenylalanine [cytoplasm] → L-threonine [cytoplasm] + L-phenylalanine [extracellular space]
   Evidence: PMID 10574970, 18195088
   Note: higer affinity for small neutral amino acids that LAT1, functions as exchanger (antiport system), at the basolateral surface of memebranes in transporting epithelia. Localized in the proximal tubule of kidney, small intestine. Lesser expression in ivary, placenta and brain. Heterodimerization with CD-98 for traficking of the complex to the mebrane. (Pflugers Arch-Eur J Physiol (2000) 440:503-512 DOI 10.1007/s00420000274).

81. Amino Acid-Polyamine-Organocation (APC) TCDB:2.A.3.8.15
   L-glutamine [cytoplasm] + L-lysinium(1+) [extracellular space] → L-glutamine [extracellular space] + L-lysinium(1+) [cytoplasm]
   Genes: SLC7A9 [HGNC:11067]
   Evidence: PMID 14770309, 14770310

82. chloride transport via oxalate countertransport (2:1)
   2 chloride [extracellular space] + oxalate(2-) [cytoplasm] → 2 chloride [cytoplasm] + oxalate(2-) [extracellular space]
   Genes: SLC26A6 [HGNC:14472]
   Evidence: PMID 12759755

83. CO2 transporter via diffusion
   CO2 [extracellular space] ⇌ CO2 [cytoplasm]
   Note: tv renamed from CO2TPr to CO2t NCD

84. D-3-amino-isobutyrate transport
   (R)-3-aminoisobutyric acid [cytoplasm] → (R)-3-aminoisobutyric acid [extracellular space]

85. D-lactate transport via proton symport
   H+ [extracellular space] + (R)-lactate [extracellular space] ⇌ H+ [cytoplasm] + (R)-lactate [cytoplasm]
   Genes: SLC16A1 [HGNC:10922] or SLC16A3 [HGNC:10924] or SLC16A7 [HGNC:10928] or SLC16A8 [HGNC:16270]
   Evidence: PMID 10493836, 10510291, 11101640, 12739169, 7835905, 8476015, 9425115, 9508842, 9649795, 9786900, 9824713

86. folate transport via anion exchange
   H2O [cytoplasm] + folic acid [extracellular space] ⇌ H2O [extracellular space] + folic acid [cytoplasm]
   Genes: SLC19A1 [HGNC:10937]
   Evidence: PMID 11375437, 14770311

87. H2O transport via diffusion
   H2O [extracellular space] ⇌ H2O [cytoplasm]
   Genes: AQP1 [HGNC:633] or AQP2 [HGNC:634] or AQP4 [HGNC:637] or AQP5 [HGNC:638] or AQP8 [HGNC:642] or MIP [HGNC:7103]
   Evidence: PMID 14630322, 16079275, 16756992, 17513417, 19096783, 22248325, 24653705
   Note: renamed from H20t5 to H2Ot NCD

88. L-lysine transport via diffusion (extracellular to cytosol)
   L-lysinium(1+) [extracellular space] → L-lysinium(1+) [cytoplasm]
   Genes: SLC7A1 [HGNC:11057] or SLC7A2 [HGNC:11060] or SLC7A3 [HGNC:11061] or SLC38A4 [HGNC:14679]
   Evidence: PMID 11342143, 11414754, 11591158, 11891586, 12049641, 1348489, 14770310, 7534987, 8954799

89. ammonia transport via proton antiport
   ammonium [cytoplasm] + H+ [extracellular space] ⇌ H+ [cytoplasm] + ammonium [extracellular space]
   Genes: RHAG [HGNC:10006] or RHBG [HGNC:14572]
   Evidence: PMID 10444453, 11024028, 12920597, 1417776, 14966114, 15284342, 8595899

90. o2 transport (diffusion)
   dioxygen [extracellular space] ⇌ dioxygen [cytoplasm]
   Note: tv renamed from O2TP to O2t to avoid confusion with transport reaction from cytosol to peroxisome NCD

91. phosphatidylethanolamine transport
   phosphatidylethanolamine [extracellular space] ⇌ phosphatidylethanolamine [cytoplasm]
   Evidence: PMID 11591435, 12814641, 15599942, 1679347, 7487879, 8188243

92. phosphatidylglycerol transport, EC 3.1.3.18
   phosphatidylglycerol(1-) [extracellular space] ⇌ phosphatidylglycerol(1-) [cytoplasm]
   Evidence: PMID 2164460, 6290284

93. phosphatidylserine transport, EC 2.7.8.8
   phosphatidyl-L-serine(1-) [extracellular space] ⇌ phosphatidyl-L-serine(1-) [cytoplasm]

94. pyridoxine transport via diffusion
   pyridoxine [extracellular space] ⇌ pyridoxine [cytoplasm]
   Evidence: PMID 6380540

95. Pyridoxal transport
   pyridoxal [extracellular space] ⇌ pyridoxal [cytoplasm]
   Evidence: PMID 6380540

96. RTOTAL transport
   fatty acid anion [extracellular space] ⇌ fatty acid anion [cytoplasm]
   Evidence: PMID 14598172

97. sulfate transport via oxalate countertransport (2:1)
   oxalate(2-) [cytoplasm] + 2 sulfate [extracellular space] → oxalate(2-) [extracellular space] + 2 sulfate [cytoplasm]
   Genes: SLC26A6 [HGNC:14472]
   Evidence: PMID 12759755

98. sphingosylphosphorylcholine transport (diffusion)
   sphingosylphosphocholine acid [cytoplasm] ⇌ sphingosylphosphocholine acid [extracellular space]
   Evidence: PMID 12069827

99. fatty acid transport via diffusion
   all-cis-octadeca-6,9,12,15-tetraenoic acid [extracellular space] ⇌ all-cis-octadeca-6,9,12,15-tetraenoic acid [cytoplasm]
   Evidence: PMID 11788354, 12864740

100. Thiamine monophosphate transport in via anion antiport
   H2O [cytoplasm] + thiamine(1+) monophosphate(2-) [extracellular space] ⇌ H2O [extracellular space] + thiamine(1+) monophosphate(2-) [cytoplasm]
   Genes: SLC19A1 [HGNC:10937]
   Evidence: PMID 10542220, 14770311

101. Thiamine transport in via proton  antiport
   H+ [cytoplasm] + thiamine(1+) [extracellular space] ⇌ H+ [extracellular space] + thiamine(1+) [cytoplasm]
   Genes: SLC19A2 [HGNC:10938] or SLC19A3 [HGNC:16266]

102. thymine reversible transport via facilated diffusion
   thymine [extracellular space] ⇌ thymine [cytoplasm]
   Genes: SLC29A2 [HGNC:11004]
   Evidence: PMID 12006583, 12838422

103. thromboxane A2 transport
   thromboxane A2(1-) [extracellular space] ⇌ thromboxane A2(1-) [cytoplasm]
   Note: unknown mechanism for transport - known to be secreted from cells - unknown mechanism or pathway, TXA2tc -> TXA2te to get to EC space NJ

104. urea, water cotransport
   H2O [extracellular space] + Urea [extracellular space] ⇌ H2O [cytoplasm] + Urea [cytoplasm]
   Genes: SLC5A1 [HGNC:11036]
   Evidence: PMID 11024018, 11034615, 12748858, 2490366, 8063771

105. Vitamin D3 release
   calciol [cytoplasm] → calciol [extracellular space]
   Note: I am not sure how vitamin D3 is released from Skin cells based on Vitamins, G.F.M. Ball,2004, Blackwell publishing, 1st ed (book) pg.193 IT

106. Xylitol transport via passive diffusion
   xylitol [extracellular space] ⇌ xylitol [cytoplasm]
   Evidence: PMID 6821187

107. Postulated transport reaction
   orotate [extracellular space] ⇌ orotate [cytoplasm]
   Evidence: PMID 7419607

108. Orotate-Glutamate Antiport
   L-glutamate(1-) [cytoplasm] + orotate [extracellular space] ⇌ L-glutamate(1-) [extracellular space] + orotate [cytoplasm]
   Genes: SLC22A7 [HGNC:10971]

109. Facilitated diffusion, EC 4.2.1.1
   phosphate [cytoplasm] → phosphate [extracellular space]
   Evidence: PMID 10938543, 11493685, 12713833, 12747791, 14640555, 17259996, 17504134, 17826101, 7011879, 7672338

110. Amino Acid-Polyamine-Organocation (APC) TCDB:2.A.3.8.15
   L-lysinium(1+) [extracellular space] + L-methionine [cytoplasm] → L-lysinium(1+) [cytoplasm] + L-methionine [extracellular space]
   Genes: SLC7A9 [HGNC:11067]
   Evidence: PMID 14770309, 14770310

111. Amino Acid-Polyamine-Organocation (APC) TCDB:2.A.3.8.15
   L-lysinium(1+) [extracellular space] + L-tryptophan [cytoplasm] → L-lysinium(1+) [cytoplasm] + L-tryptophan [extracellular space]
   Genes: SLC7A9 [HGNC:11067]
   Evidence: PMID 14770309, 14770310

112. Amino Acid-Polyamine-Organocation (APC) TCDB:2.A.3.8.15
   L-lysinium(1+) [extracellular space] + L-phenylalanine [cytoplasm] → L-lysinium(1+) [cytoplasm] + L-phenylalanine [extracellular space]
   Genes: SLC7A9 [HGNC:11067]
   Evidence: PMID 14770309, 14770310

113. Amino Acid-Polyamine-Organocation (APC) TCDB:2.A.3.8.15
   L-lysinium(1+) [extracellular space] + L-tyrosine [cytoplasm] → L-lysinium(1+) [cytoplasm] + L-tyrosine [extracellular space]
   Genes: SLC7A9 [HGNC:11067]
   Evidence: PMID 14770309, 14770310

114. Amino Acid-Polyamine-Organocation (APC) TCDB:2.A.3.8.15
   L-lysinium(1+) [extracellular space] + L-leucine [cytoplasm] → L-lysinium(1+) [cytoplasm] + L-leucine [extracellular space]
   Genes: SLC7A9 [HGNC:11067]
   Evidence: PMID 14770309, 14770310

115. Amino Acid-Polyamine-Organocation (APC) TCDB:2.A.3.8.15
   L-lysinium(1+) [extracellular space] + L-valine [cytoplasm] → L-lysinium(1+) [cytoplasm] + L-valine [extracellular space]
   Genes: SLC7A9 [HGNC:11067]
   Evidence: PMID 14770309, 14770310

116. Amino Acid-Polyamine-Organocation (APC) TCDB:2.A.3.8.15
   L-lysinium(1+) [extracellular space] + L-isoleucine [cytoplasm] → L-lysinium(1+) [cytoplasm] + L-isoleucine [extracellular space]
   Genes: SLC7A9 [HGNC:11067]
   Evidence: PMID 14770309, 14770310

117. CHOLESTTDe vesicular transport
   cholesterol [cytoplasm] → cholesterol [extracellular space]
   Note: transported in chylomicrons into lymph

118. PCHOLHSTDe
   phosphatidylcholine [cytoplasm] → phosphatidylcholine [extracellular space]
   Note: transported in chylomicrons into lymph

119. diffusion of aspartate into blood
   L-aspartate(1-) [cytoplasm] → L-aspartate(1-) [extracellular space]

120. diffusion of putriscine into the endothelial cells
   1,4-butanediammonium [extracellular space] ⇌ 1,4-butanediammonium [cytoplasm]
   Evidence: PMID 11564949, 9505881
   Note: putriscine uptake by the cells via passive diffusion, reported to be more rapid at the basolateral side.

121. Exit of sulfocysteine into extra-cellular space
   S-sulfo-L-cysteine [cytoplasm] ⇌ S-sulfo-L-cysteine [extracellular space]
   Evidence: PMID 2621485
   Note: sulfocysteine is exfreted in urine

122. Transport of 3-methyl-2-oxobutanoate
   3-methyl-2-oxobutanoate [extracellular space] ⇌ 3-methyl-2-oxobutanoate [cytoplasm]

123. Transport of 3-methyl-2-oxopentanoate
   3-methyl-2-oxovalerate [extracellular space] ⇌ 3-methyl-2-oxovalerate [cytoplasm]

124. Transport of 4-methyl-2-oxopentanoate
   4-methyl-2-oxopentanoate [extracellular space] ⇌ 4-methyl-2-oxopentanoate [cytoplasm]

125. Transport of S-adenosyl-L-homocysteine
   S-adenosyl-L-homocysteine [extracellular space] ⇌ S-adenosyl-L-homocysteine [cytoplasm]

126. Transport of 5-amino-1-(5-phospho-D-ribosyl)imidazole-4-carboxamide(2-)
   5-amino-1-(5-phospho-D-ribosyl)imidazole-4-carboxamide(2-) [extracellular space] ⇌ 5-amino-1-(5-phospho-D-ribosyl)imidazole-4-carboxamide(2-) [cytoplasm]

127. Transport of N-carbamoyl-L-aspartate
   N-carbamoyl-L-aspartate(2-) [extracellular space] ⇌ N-carbamoyl-L-aspartate(2-) [cytoplasm]

128. Transport of L-malate
   (S)-malate(2-) [extracellular space] ⇌ (S)-malate(2-) [cytoplasm]

Genes: SLC19A1, SLC3A2, SLC7A10, SLC38A3, SLC38A5, SLC5A7, SLC13A2, SLC26A6, SLC16A1, SLC16A3, SLC16A7, SLC16A8, SLC2A1, SLC2A2, SLC2A3, SLC2A10, SLC2A8, SLC5A1, SLC5A2, SLC5A9, SLC5A10, SLC6A12, SLC32A1, AQP1, AQP2, AQP4, AQP5, AQP8, MIP, SLC38A4, SLC2A13, SLC5A3, SLC12A4, SLC12A6, SLC12A7, SLC5A8, SLC22A5, SLC6A14, SLC7A1, SLC7A2, SLC7A3, SLC9A1, SLC9A2, SLC9A3, RHAG, RHBG, SLC12A1, SLC12A2, SLC13A4, SLC19A2, SLC19A3, SLC29A2, SLC7A6, SLC7A9, SLC17A1, SLCO1A2, SLCO1B1, SLC22A10, SLC6A5, SLC5A11, SLC6A7, SLC4A4, SLC22A7